SRR9275455.asm1 (Gibbons-Lab/2021_microbiome_course_data): Transport, Outer Membrane
Organism: an organism or community that the file does not name
18 reactions.
The model file names no subsystems; reactions are grouped by the subsystem or pathway that their identifiers have in BiGG, VMH, KEGG or MetaCyc, so a group may be only a fragment of its pathway.

1. 2 5 diketo D gluconate transport via diffusion  extracellular to periplasm (25DKGLCNtex)
   2,5-diketo-D-gluconate [extracellular space] <=> 2,5-diketo-D-gluconate [periplasm]

2. Ketogluconate transport via diffusion  extracellular to periplasm (2DHGLCNtex)
   2-Dehydro-D-gluconate [extracellular space] <=> 2-Dehydro-D-gluconate [periplasm]

3. 3OXOADPt LPAREN ex RPAREN (3OXOADPt_ex)
   3-Oxoadipate [extracellular space] <=> 3-Oxoadipate [periplasm]

4. 4-Hydroxybenzoate transport (extracellular) (4HBZtex)
   4-Hydroxybenzoate [extracellular space] <=> 4-Hydroxybenzoate [periplasm]

5. Benzyl alcohol transport via diffusion (extraorganism to periplasm) (BZALCtex)
   Benzyl alcohol [periplasm] <=> Benzyl alcohol [extracellular space]

6. Co transport via diffusion (extracellular to periplasm) (COt_1)
   Carbon monoxide [extracellular space] <=> Carbon monoxide [periplasm]
   Genes: none (spontaneous)

7. Creatine transport via diffusion  extracellular to periplasm (CREATtex)
   Creatine cytosol [extracellular space] <=> Creatine cytosol [periplasm]

8. Creatinine transport via diffusion  extracellular to periplasm (CRTNtex)
   Creatinine [extracellular space] <=> Creatinine [periplasm]

9. Ferric-dicitrate transport via ton system (extracellular) (FE3DCITtonex)
   Fe(III)dicitrate [extracellular space] + H+ [periplasm] => Fe(III)dicitrate [periplasm] + H+ [cytosol]

10. Fe-enterobactin transport via ton system (extracellular) (FEENTERtonex)
   Fe-enterobactin [extracellular space] + H+ [periplasm] => Fe-enterobactin [periplasm] + H+ [cytosol]

11. Glutarate transport via diffusion  extracellular to periplasm (GLUTARtex)
   Glutarate [extracellular space] <=> Glutarate [periplasm]

12. Bicarbonate transport via diffusion (extracellular to periplasm) (HCO3tex)
   Bicarbonate [extracellular space] <=> Bicarbonate [periplasm]

13. Indole 3 acetate transport  exterior (IND3ACtex)
   Indole 3 acetate [periplasm] <=> Indole 3 acetate [extracellular space]

14. Maltohexaose transport via diffusion (extracellular to periplasm) irreversible (MALTHXtexi)
   Maltohexaose [extracellular space] => Maltohexaose [periplasm]

15. MaltoseMaltotriose transport via diffusion (extracellular to periplasm) irreversible (MALTtexi)
   Maltose [extracellular space] => Maltose [periplasm]

16. R 3 Hydroxy acid transport diffusion C142  extracellularperiplasm (RHA142tex)
   3 hydroxy 5Z 8Z tetradecedienic acid [periplasm] <=> 3 hydroxy 5Z 8Z tetradecedienic acid [extracellular space]

17. Salmochelin S4 Fe III transport via ton system extracellular (SALCHS4FEtonex)
   H+ [periplasm] + Salmochelin-S4-Fe-III [extracellular space] => H+ [cytosol] + Salmochelin-S4-Fe-III [periplasm]

18. Trinitrotoluene transport via diffusion  extracellular to periplasm  irreversible (TNTtex)
   2 4 6 Trinitrotoluene [extracellular space] => 2 4 6 Trinitrotoluene [periplasm]